EMBL GEMs Helicobacter pylori 26695: Folate Metabolism
Organism: Helicobacter pylori 26695
7 reactions and 4 genes.
The model file names no subsystems; reactions are grouped by the subsystem or pathway that their identifiers have in BiGG, VMH, KEGG or MetaCyc, so a group may be only a fragment of its pathway.

- Glycolaldehyde + H2O + NAD+ => Glycolate + 2 H+ + NADH in the cytosol. Glycolaldehyde dehydrogenase (EC 1.2.1.21), no gene assigned.
- ATP + 2 Amino 4 hydroxy 6 hydroxymethyl 7 8 dihydropteridine => AMP + H+ + 2 Amino 4 hydroxy 6 hydroxymethyl 7 8 dihydropteridine diphosphate in the cytosol. 2-amino-4-hydroxy-6-hydroxymethyldihydropteridine diphosphokinase, encoded by NP_207826.1.
- 4-Aminobenzoate + 2 Amino 4 hydroxy 6 hydroxymethyl 7 8 dihydropteridine diphosphate => Dihydropteroate + Diphosphate in the cytosol. Dihydropteroate synthase (EC 2.5.1.15), encoded by NP_208024.1.
- 5,10-Methylenetetrahydrofolate + NADP+ <=> 5,10-Methenyltetrahydrofolate + NADPH in the cytosol. Methylenetetrahydrofolate dehydrogenase (NADP) (EC 1.5.1.5), encoded by NP_207372.1.
- H2O + 5,10-Methenyltetrahydrofolate <=> 10-Formyltetrahydrofolate + H+ in the cytosol. Methenyltetrahydrofolate cyclohydrolase (EC 3.5.4.9), encoded by NP_207372.1.
- 10-Formyltetrahydrofolate + H2O => Formate + H+ + 5,6,7,8-Tetrahydrofolate in the cytosol. Formyltetrahydrofolate deformylase (EC 3.5.1.10), encoded by NP_208225.1.
- ATP + Formate + 5,6,7,8-Tetrahydrofolate => 10-Formyltetrahydrofolate + ADP + Phosphate in the cytosol. Formate-tetrahydrofolate ligase (EC 6.3.4.3), encoded by NP_207372.1.

Genes: NP_208024.1, NP_208225.1, NP_207372.1, NP_207826.1